# Metabolic pathways - Dyadobacter chenwenxiniae (part 2 of 7)
KEGG pathway dcn01100
Organism: Dyadobacter chenwenxiniae (Prokaryotes > Bacteria > Bacteroidota > Dyadobacter)
Derived from the reference map by orthology, which does not show that the pathway is active here.

Cobalamin biosynthesis, cobyrinate a,c-diamide => cobalamin (module M00122, complete in this genome)
(1) Cob(II)yrinate a,c diamide <=> Adenosyl cobyrinate a,c diamide. 2 ATP + 2 Cob(II)yrinate a,c diamide + [Reduced NADPH---hemoprotein reductase] <=> 2 Triphosphate + 2 Adenosyl cobyrinate a,c diamide + [Oxidized NADPH---hemoprotein reductase] (R12184, EC 2.5.1.17). Catalysed by cob(I)alamin adenosyltransferase: MUK70_26435.
(2) Adenosyl cobyrinate a,c diamide <=> Adenosyl cobyrinate hexaamide. Adenosyl cobyrinate a,c diamide + 4 L-Glutamine + 4 ATP + 4 H2O <=> Adenosyl cobyrinate hexaamide + 4 L-Glutamate + 4 Orthophosphate + 4 ADP (R05225, EC 6.3.5.10). Catalysed by adenosylcobyric acid synthase: MUK70_09935.
(3) Adenosyl cobyrinate hexaamide <=> Adenosyl cobinamide. ATP + Adenosyl cobyrinate hexaamide + (R)-1-Aminopropan-2-ol <=> ADP + Orthophosphate + Adenosyl cobinamide (R07302, EC 6.3.1.10). Catalysed by adenosylcobinamide-phosphate synthase: cbiB (MUK70_09925).
(4) Adenosyl cobinamide <=> Adenosyl cobinamide phosphate. Adenosyl cobinamide + ATP <=> Adenosyl cobinamide phosphate + ADP (R05221, EC 2.7.1.156). Catalysed by adenosylcobinamide kinase / adenosylcobinamide-phosphate guanylyltransferase: MUK70_09905. Alternatively: Adenosyl cobinamide + GTP <=> Adenosyl cobinamide phosphate + GDP (R06558, EC 2.7.1.156). Catalysed by adenosylcobinamide kinase / adenosylcobinamide-phosphate guanylyltransferase: MUK70_09905.
Alternative to steps 3-4: Adenosyl cobyrinate hexaamide <=> Adenosyl cobinamide phosphate. Adenosyl cobyrinate hexaamide + D-1-Aminopropan-2-ol O-phosphate + ATP <=> Adenosyl cobinamide phosphate + ADP + Orthophosphate (R06529, EC 6.3.1.10). Catalysed by adenosylcobinamide-phosphate synthase: cbiB.
(5) Adenosyl cobinamide phosphate <=> Adenosine-GDP-cobinamide. Adenosyl cobinamide phosphate + GTP <=> Adenosine-GDP-cobinamide + Diphosphate (R05222, EC 2.7.7.62). Catalysed by adenosylcobinamide kinase / adenosylcobinamide-phosphate guanylyltransferase: MUK70_09905.
(6) New starting compound: Dimethylbenzimidazole <=> N1-(5-Phospho-alpha-D-ribosyl)-5,6-dimethylbenzimidazole. Nicotinate D-ribonucleotide + Dimethylbenzimidazole <=> Nicotinate + N1-(5-Phospho-alpha-D-ribosyl)-5,6-dimethylbenzimidazole + H+ (R04148, EC 2.4.2.21). Catalysed by nicotinate-nucleotide--dimethylbenzimidazole phosphoribosyltransferase: cobT (MUK70_09900).
(7) N1-(5-Phospho-alpha-D-ribosyl)-5,6-dimethylbenzimidazole <=> alpha-Ribazole. N1-(5-Phospho-alpha-D-ribosyl)-5,6-dimethylbenzimidazole + H2O <=> alpha-Ribazole + Orthophosphate (R04594, EC 3.1.3.73). Catalysed by alpha-ribazole phosphatase: cobC (MUK70_09890).
(8) Adenosine-GDP-cobinamide + alpha-Ribazole <=> Cobamide coenzyme. Cobamide coenzyme + GMP <=> Adenosine-GDP-cobinamide + alpha-Ribazole (R05223, EC 2.7.8.26). Catalysed by adenosylcobinamide-GDP ribazoletransferase: cobS (MUK70_09895).

C5 isoprenoid biosynthesis, non-mevalonate pathway (module M00096, complete in this genome)
(1) D-Glyceraldehyde 3-phosphate + Pyruvate <=> 1-Deoxy-D-xylulose 5-phosphate. Pyruvate + D-Glyceraldehyde 3-phosphate <=> 1-Deoxy-D-xylulose 5-phosphate + CO2 (R05636, EC 2.2.1.7). Catalysed by 1-deoxy-D-xylulose-5-phosphate synthase: dxs (MUK70_23260).
(2) 1-Deoxy-D-xylulose 5-phosphate <=> 2-C-Methyl-D-erythritol 4-phosphate. 2-C-Methyl-D-erythritol 4-phosphate + NADP+ <=> 1-Deoxy-D-xylulose 5-phosphate + NADPH + H+ (R05688, EC 1.1.1.267). Catalysed by 1-deoxy-D-xylulose-5-phosphate reductoisomerase: MUK70_23385.
(3) 2-C-Methyl-D-erythritol 4-phosphate <=> 4-(Cytidine 5'-diphospho)-2-C-methyl-D-erythritol. 2-C-Methyl-D-erythritol 4-phosphate + CTP <=> 4-(Cytidine 5'-diphospho)-2-C-methyl-D-erythritol + Diphosphate (R05633, EC 2.7.7.60). Catalysed by 2-C-methyl-D-erythritol 4-phosphate cytidylyltransferase: MUK70_26645.
(4) 4-(Cytidine 5'-diphospho)-2-C-methyl-D-erythritol <=> 2-Phospho-4-(cytidine 5'-diphospho)-2-C-methyl-D-erythritol. 4-(Cytidine 5'-diphospho)-2-C-methyl-D-erythritol + ATP <=> 2-Phospho-4-(cytidine 5'-diphospho)-2-C-methyl-D-erythritol + ADP (R05634, EC 2.7.1.148). Catalysed by 4-diphosphocytidyl-2-C-methyl-D-erythritol kinase: ispE (MUK70_22015).
(5) 2-Phospho-4-(cytidine 5'-diphospho)-2-C-methyl-D-erythritol <=> 2-C-Methyl-D-erythritol 2,4-cyclodiphosphate. 2-Phospho-4-(cytidine 5'-diphospho)-2-C-methyl-D-erythritol <=> 2-C-Methyl-D-erythritol 2,4-cyclodiphosphate + CMP (R05637, EC 4.6.1.12). Catalysed by 2-C-methyl-D-erythritol 2,4-cyclodiphosphate synthase: ispF (MUK70_28220).
(6) 2-C-Methyl-D-erythritol 2,4-cyclodiphosphate <=> 1-Hydroxy-2-methyl-2-butenyl 4-diphosphate. 2-C-Methyl-D-erythritol 2,4-cyclodiphosphate + 2 Reduced ferredoxin <=> 1-Hydroxy-2-methyl-2-butenyl 4-diphosphate + H2O + 2 Oxidized ferredoxin (R08689, EC 1.17.7.1). Catalysed by (E)-4-hydroxy-3-methylbut-2-enyl-diphosphate synthase: ispG (MUK70_08655). Alternatively: 1-Hydroxy-2-methyl-2-butenyl 4-diphosphate + H2O + Oxidized flavodoxin <=> 2-C-Methyl-D-erythritol 2,4-cyclodiphosphate + Reduced flavodoxin (R10859, EC 1.17.7.3). Catalysed by (E)-4-hydroxy-3-methylbut-2-enyl-diphosphate synthase: ispG.
(7) 1-Hydroxy-2-methyl-2-butenyl 4-diphosphate <=> Isopentenyl diphosphate. 1-Hydroxy-2-methyl-2-butenyl 4-diphosphate + 2 Reduced ferredoxin + 2 H+ <=> Isopentenyl diphosphate + 2 Oxidized ferredoxin + H2O (R05884, EC 1.17.7.4). Catalysed by 4-hydroxy-3-methylbut-2-en-1-yl diphosphate reductase: MUK70_24490.
(8) Isopentenyl diphosphate <=> Dimethylallyl diphosphate (R01123, EC 5.3.3.2). Catalysed by isopentenyl-diphosphate Delta-isomerase: idi (MUK70_02910).

Lysine biosynthesis, DAP aminotransferase pathway, aspartate => lysine (module M00527, complete in this genome)
(1) L-Aspartate <=> 4-Phospho-L-aspartate. ATP + L-Aspartate <=> ADP + 4-Phospho-L-aspartate (R00480, EC 2.7.2.4). Catalysed by aspartate kinase: MUK70_23305; bifunctional aspartokinase / homoserine dehydrogenase 1: thrA (MUK70_27155).
(2) 4-Phospho-L-aspartate <=> L-Aspartate 4-semialdehyde. L-Aspartate 4-semialdehyde + Orthophosphate + NADP+ <=> 4-Phospho-L-aspartate + NADPH + H+ (R02291, EC 1.2.1.11). Catalysed by aspartate-semialdehyde dehydrogenase: MUK70_23925.
(3) L-Aspartate 4-semialdehyde <=> (2S,4S)-4-Hydroxy-2,3,4,5-tetrahydrodipicolinate. L-Aspartate 4-semialdehyde + Pyruvate <=> (2S,4S)-4-Hydroxy-2,3,4,5-tetrahydrodipicolinate + H2O (R10147, EC 4.3.3.7). Catalysed by 4-hydroxy-tetrahydrodipicolinate synthase: MUK70_22630.
(4) (2S,4S)-4-Hydroxy-2,3,4,5-tetrahydrodipicolinate <=> 2,3,4,5-Tetrahydrodipicolinate. 2,3,4,5-Tetrahydrodipicolinate + NAD+ + H2O <=> (2S,4S)-4-Hydroxy-2,3,4,5-tetrahydrodipicolinate + NADH + H+ (R04198, EC 1.17.1.8). Catalysed by 4-hydroxy-tetrahydrodipicolinate reductase: dapB (MUK70_02255), MUK70_09830. Alternatively: 2,3,4,5-Tetrahydrodipicolinate + NADP+ + H2O <=> (2S,4S)-4-Hydroxy-2,3,4,5-tetrahydrodipicolinate + NADPH + H+ (R04199, EC 1.17.1.8). Catalysed by 4-hydroxy-tetrahydrodipicolinate reductase: dapB, MUK70_09830.
(5) 2,3,4,5-Tetrahydrodipicolinate <=> LL-2,6-Diaminoheptanedioate. LL-2,6-Diaminoheptanedioate + 2-Oxoglutarate <=> 2,3,4,5-Tetrahydrodipicolinate + L-Glutamate + H2O (R07613, EC 2.6.1.83). Catalysed by LL-diaminopimelate aminotransferase: MUK70_27215.
(6) LL-2,6-Diaminoheptanedioate <=> meso-2,6-Diaminoheptanedioate (R02735, EC 5.1.1.7). Catalysed by diaminopimelate epimerase: dapF (MUK70_16305).
(7) meso-2,6-Diaminoheptanedioate <=> L-Lysine. meso-2,6-Diaminoheptanedioate <=> L-Lysine + CO2 (R00451, EC 4.1.1.20). Catalysed by diaminopimelate decarboxylase: lysA (MUK70_28115).

Deoxyribonucleotide biosynthesis, ADP/GDP/CDP/UDP => dATP/dGTP/dCTP/dUTP (module M00053, complete in this genome)
(1) ADP <=> dADP. dADP + Thioredoxin disulfide + H2O <=> Thioredoxin + ADP (R02017, EC 1.17.4.1). Catalysed by ribonucleoside-diphosphate reductase alpha chain: MUK70_24470, MUK70_26615; ribonucleoside-diphosphate reductase beta chain: MUK70_26510.
(2) dADP <=> dATP. ATP + dADP <=> ADP + dATP (R01137, EC 2.7.4.6). Catalysed by nucleoside-diphosphate kinase: MUK70_20235.
(3) New starting compound: GDP <=> dGDP. dGDP + Thioredoxin disulfide + H2O <=> GDP + Thioredoxin (R02019, EC 1.17.4.1). Catalysed by ribonucleoside-diphosphate reductase alpha chain: MUK70_24470, MUK70_26615; ribonucleoside-diphosphate reductase beta chain: MUK70_26510.
(4) dGDP <=> dGTP. ATP + dGDP <=> ADP + dGTP (R01857, EC 2.7.4.6). Catalysed by nucleoside-diphosphate kinase: MUK70_20235.
(5) New starting compound: CDP <=> dCDP. dCDP + Thioredoxin disulfide + H2O <=> Thioredoxin + CDP (R02024, EC 1.17.4.1). Catalysed by ribonucleoside-diphosphate reductase alpha chain: MUK70_24470, MUK70_26615; ribonucleoside-diphosphate reductase beta chain: MUK70_26510.
(6) dCDP <=> dCTP. ATP + dCDP <=> ADP + dCTP (R02326, EC 2.7.4.6). Catalysed by nucleoside-diphosphate kinase: MUK70_20235.
(7) New starting compound: UDP <=> dUDP. dUDP + Thioredoxin disulfide + H2O <=> Thioredoxin + UDP (R02018, EC 1.17.4.1). Catalysed by ribonucleoside-diphosphate reductase alpha chain: MUK70_24470, MUK70_26615; ribonucleoside-diphosphate reductase beta chain: MUK70_26510.
(8) dUDP <=> dUTP. ATP + dUDP <=> ADP + dUTP (R02331, EC 2.7.4.6). Catalysed by nucleoside-diphosphate kinase: MUK70_20235.

Tryptophan biosynthesis, chorismate => tryptophan (module M00023, complete in this genome)
(1) Chorismate <=> Anthranilate. Chorismate + Ammonia <=> Anthranilate + Pyruvate + H2O (R00985, EC 4.1.3.27). Catalysed by anthranilate synthase component I: MUK70_23655; anthranilate synthase component II: MUK70_23645. Alternatively: Chorismate + L-Glutamine <=> Anthranilate + Pyruvate + L-Glutamate (R00986, EC 4.1.3.27). Catalysed by anthranilate synthase component I: MUK70_23655; anthranilate synthase component II: MUK70_23645.
(2) Anthranilate <=> N-(5-Phospho-D-ribosyl)anthranilate. N-(5-Phospho-D-ribosyl)anthranilate + Diphosphate <=> Anthranilate + 5-Phospho-alpha-D-ribose 1-diphosphate (R01073, EC 2.4.2.18). Catalysed by anthranilate phosphoribosyltransferase: trpD (MUK70_23640).
(3) N-(5-Phospho-D-ribosyl)anthranilate <=> 1-(2-Carboxyphenylamino)-1-deoxy-D-ribulose 5-phosphate (R03509, EC 5.3.1.24). Catalysed by phosphoribosylanthranilate isomerase: MUK70_23630, MUK70_28835.
(4) 1-(2-Carboxyphenylamino)-1-deoxy-D-ribulose 5-phosphate <=> Indoleglycerol phosphate. 1-(2-Carboxyphenylamino)-1-deoxy-D-ribulose 5-phosphate <=> Indoleglycerol phosphate + CO2 + H2O (R03508, EC 4.1.1.48). Catalysed by indole-3-glycerol phosphate synthase: trpC (MUK70_23635).
(5) Indoleglycerol phosphate <=> L-Tryptophan. L-Serine + Indoleglycerol phosphate <=> L-Tryptophan + D-Glyceraldehyde 3-phosphate + H2O (R02722, EC 4.2.1.20). Catalysed by tryptophan synthase alpha chain: trpA (MUK70_23610); tryptophan synthase beta chain: trpB (MUK70_23625).

Threonine biosynthesis, aspartate => homoserine => threonine (module M00018, complete in this genome)
(1) L-Aspartate <=> 4-Phospho-L-aspartate. Reaction R00480 (MUK70_23305, thrA), as in step 1 of module M00527.
(2) 4-Phospho-L-aspartate <=> L-Aspartate 4-semialdehyde. Reaction R02291 (MUK70_23925), as in step 2 of module M00527.
(3) L-Aspartate 4-semialdehyde <=> L-Homoserine. L-Homoserine + NAD+ <=> L-Aspartate 4-semialdehyde + NADH + H+ (R01773, EC 1.1.1.3). Catalysed by bifunctional aspartokinase / homoserine dehydrogenase 1: thrA. Alternatively: L-Homoserine + NADP+ <=> L-Aspartate 4-semialdehyde + NADPH + H+ (R01775, EC 1.1.1.3). Catalysed by bifunctional aspartokinase / homoserine dehydrogenase 1: thrA.
(4) L-Homoserine <=> O-Phospho-L-homoserine. ATP + L-Homoserine <=> ADP + O-Phospho-L-homoserine (R01771, EC 2.7.1.39). Catalysed by homoserine kinase: MUK70_27160.
(5) O-Phospho-L-homoserine <=> L-Threonine. O-Phospho-L-homoserine + H2O <=> L-Threonine + Orthophosphate (R01466, EC 4.2.3.1). Catalysed by threonine synthase: thrC (MUK70_23570).

Adenine ribonucleotide degradation, AMP => Urate (module M00958, complete in this genome)
(1) AMP <=> IMP. Reaction R00181. No gene is listed for this step.
(2) IMP <=> Inosine. IMP + H2O <=> Inosine + Orthophosphate (R01126, EC 3.1.3.5). Catalysed by 5'-nucleotidase: MUK70_06965; 5'/3'-nucleotidase: surE (MUK70_08600), surE (MUK70_08930).
(3) From the substrate of step 1: AMP <=> Adenosine. AMP + H2O <=> Adenosine + Orthophosphate (R00183, EC 3.1.3.5). Catalysed by 5'-nucleotidase: MUK70_06965; 5'/3'-nucleotidase: surE.
(4) Adenosine <=> Inosine. Adenosine + H2O <=> Inosine + Ammonia (R01560, EC 3.5.4.4). Catalysed by purine-nucleoside/S-methyl-5'-thioadenosine phosphorylase / adenosine deaminase: pgeF (MUK70_17790).
(5) Inosine <=> Hypoxanthine. Inosine + Orthophosphate <=> Hypoxanthine + alpha-D-Ribose 1-phosphate (R01863, EC 2.4.2.1). Catalysed by purine-nucleoside/S-methyl-5'-thioadenosine phosphorylase / adenosine deaminase: pgeF.
(6) Hypoxanthine <=> Xanthine. Hypoxanthine + NAD+ + H2O <=> Xanthine + NADH + H+ (R01768, EC 1.17.1.4). Catalysed by xanthine dehydrogenase YagR molybdenum-binding subunit: MUK70_02710, MUK70_14850, MUK70_21135; xanthine dehydrogenase YagS FAD-binding subunit: MUK70_02715, MUK70_21140; xanthine dehydrogenase YagT iron-sulfur-binding subunit: MUK70_02720, MUK70_21145.
(7) Xanthine <=> Urate. Xanthine + NAD+ + H2O <=> Urate + NADH + H+ (R02103, EC 1.17.1.4). Catalysed by xanthine dehydrogenase YagR molybdenum-binding subunit: MUK70_02710, MUK70_14850, MUK70_21135; xanthine dehydrogenase YagS FAD-binding subunit: MUK70_02715, MUK70_21140; xanthine dehydrogenase YagT iron-sulfur-binding subunit: MUK70_02720, MUK70_21145.

Guanine ribonucleotide biosynthesis, IMP => GDP,GTP (module M00050, complete in this genome)
(1) IMP <=> Xanthosine 5'-phosphate. IMP + NAD+ + H2O <=> Xanthosine 5'-phosphate + NADH + H+ (R01130, EC 1.1.1.205). Catalysed by IMP dehydrogenase: MUK70_01085, guaB (MUK70_19910).
(2) Xanthosine 5'-phosphate <=> GMP. ATP + Xanthosine 5'-phosphate + Ammonia <=> AMP + Diphosphate + GMP (R01230, EC 6.3.5.2). Catalysed by GMP synthase (glutamine-hydrolysing): guaA (MUK70_29505). Alternatively: ATP + Xanthosine 5'-phosphate + L-Glutamine + H2O <=> AMP + Diphosphate + GMP + L-Glutamate (R01231, EC 6.3.5.2). Catalysed by GMP synthase (glutamine-hydrolysing): guaA.
(3) GMP <=> GDP. ATP + GMP <=> ADP + GDP (R00332, EC 2.7.4.8). Catalysed by guanylate kinase: gmk (MUK70_23350).
(4) GDP <=> GTP. ATP + GDP <=> ADP + GTP (R00330, EC 2.7.4.6). Catalysed by nucleoside-diphosphate kinase: MUK70_20235.

Pyrimidine ribonucleotide biosynthesis, UMP => UDP/UTP,CDP/CTP (module M00052, complete in this genome)
(1) UMP <=> UDP. ATP + UMP <=> ADP + UDP (R00158, EC 2.7.4.22). Catalysed by uridylate kinase: pyrH (MUK70_27955).
(2) UDP <=> UTP. ATP + UDP <=> ADP + UTP (R00156, EC 2.7.4.6). Catalysed by nucleoside-diphosphate kinase: MUK70_20235.
(3) UTP <=> CTP. ATP + UTP + Ammonia <=> ADP + Orthophosphate + CTP (R00571, EC 6.3.4.2). Catalysed by CTP synthase: MUK70_07720. Alternatively: ATP + UTP + L-Glutamine + H2O <=> ADP + Orthophosphate + CTP + L-Glutamate (R00573, EC 6.3.4.2). Catalysed by CTP synthase: MUK70_07720.
(4) CTP <=> CDP. ATP + CDP <=> ADP + CTP (R00570, EC 2.7.4.6). Catalysed by nucleoside-diphosphate kinase: MUK70_20235.

NAD biosynthesis, aspartate => quinolinate => NAD (module M00115, complete in this genome)
(1) L-Aspartate <=> Iminoaspartate. L-Aspartate + Oxygen <=> Iminoaspartate + Hydrogen peroxide (R00481, EC 1.4.3.16). Catalysed by L-aspartate oxidase: nadB (MUK70_18180).
(2) Iminoaspartate <=> Quinolinate. Quinolinate + 2 H2O + Orthophosphate <=> Iminoaspartate + Glycerone phosphate (R04292, EC 2.5.1.72). Catalysed by quinolinate synthase: nadA (MUK70_18185).
(3) Quinolinate <=> Nicotinate D-ribonucleotide. Nicotinate D-ribonucleotide + Diphosphate + CO2 <=> Quinolinate + 5-Phospho-alpha-D-ribose 1-diphosphate (R03348, EC 2.4.2.19). Catalysed by nicotinate-nucleotide pyrophosphorylase (carboxylating): nadC (MUK70_23145).
(4) Nicotinate D-ribonucleotide <=> Deamino-NAD+. ATP + Nicotinate D-ribonucleotide <=> Diphosphate + Deamino-NAD+ (R03005, EC 2.7.7.18). Catalysed by nicotinate-nucleotide adenylyltransferase: nadD (MUK70_23345).
(5) Deamino-NAD+ <=> NAD+. ATP + Deamino-NAD+ + L-Glutamine + H2O <=> AMP + Diphosphate + NAD+ + L-Glutamate (R00257, EC 6.3.5.1). Catalysed by NAD+ synthase (glutamine-hydrolysing): nadE (MUK70_28790).

Coenzyme A biosynthesis, pantothenate => CoA (module M00120, complete in this genome)
(1) Pantothenate <=> D-4'-Phosphopantothenate. ATP + Pantothenate <=> ADP + D-4'-Phosphopantothenate (R03018, EC 2.7.1.33). Catalysed by type III pantothenate kinase: MUK70_15665, MUK70_21860.
(2) D-4'-Phosphopantothenate <=> (R)-4'-Phosphopantothenoyl-L-cysteine. CTP + D-4'-Phosphopantothenate + L-Cysteine <=> CMP + Diphosphate + (R)-4'-Phosphopantothenoyl-L-cysteine (R04231, EC 6.3.2.5). Catalysed by phosphopantothenoylcysteine decarboxylase / phosphopantothenate---cysteine ligase: coaBC (MUK70_15620).
(3) (R)-4'-Phosphopantothenoyl-L-cysteine <=> Pantetheine 4'-phosphate. (R)-4'-Phosphopantothenoyl-L-cysteine <=> Pantetheine 4'-phosphate + CO2 (R03269, EC 4.1.1.36). Catalysed by phosphopantothenoylcysteine decarboxylase / phosphopantothenate---cysteine ligase: coaBC.
(4) Pantetheine 4'-phosphate <=> Dephospho-CoA. ATP + Pantetheine 4'-phosphate <=> Diphosphate + Dephospho-CoA (R03035, EC 2.7.7.3). Catalysed by pantetheine-phosphate adenylyltransferase: coaD (MUK70_02385).
(5) Dephospho-CoA <=> CoA. ATP + Dephospho-CoA <=> ADP + CoA (R00130, EC 2.7.1.24). Catalysed by dephospho-CoA kinase: coaE (MUK70_17105).

Galacturonate degradation, bacteria, galacturonate => pyruvate + glyceraldehyde-3P (module M00631, complete in this genome)
(1) D-Galacturonate <=> D-Tagaturonate (R01983, EC 5.3.1.12). Catalysed by glucuronate isomerase: uxaC (MUK70_21950).
(2) D-Tagaturonate <=> D-Altronate. D-Altronate + NAD+ <=> D-Tagaturonate + NADH + H+ (R02555, EC 1.1.1.58). Catalysed by tagaturonate reductase: MUK70_21925, MUK70_28740.
(3) D-Altronate <=> 2-Dehydro-3-deoxy-D-gluconate. D-Altronate <=> 2-Dehydro-3-deoxy-D-gluconate + H2O (R01540, EC 4.2.1.7). Catalysed by altronate hydrolase: MUK70_30445.
(4) 2-Dehydro-3-deoxy-D-gluconate <=> 2-Dehydro-3-deoxy-6-phospho-D-gluconate. ATP + 2-Dehydro-3-deoxy-D-gluconate <=> ADP + 2-Dehydro-3-deoxy-6-phospho-D-gluconate (R01541, EC 2.7.1.45). Catalysed by 2-dehydro-3-deoxygluconokinase: MUK70_21945.
(5) 2-Dehydro-3-deoxy-6-phospho-D-gluconate <=> Pyruvate + D-Glyceraldehyde 3-phosphate. 2-Dehydro-3-deoxy-6-phospho-D-gluconate <=> D-Glyceraldehyde 3-phosphate + Pyruvate (R05605, EC 4.1.2.14). Catalysed by 2-dehydro-3-deoxyphosphogluconate aldolase / (4S)-4-hydroxy-2-oxoglutarate aldolase: MUK70_01860, MUK70_21940.

Adenine ribonucleotide biosynthesis, IMP => ADP,ATP (module M00049, complete in this genome)
(1) IMP <=> N6-(1,2-Dicarboxyethyl)-AMP. GTP + IMP + L-Aspartate <=> GDP + Orthophosphate + N6-(1,2-Dicarboxyethyl)-AMP (R01135, EC 6.3.4.4). Catalysed by adenylosuccinate synthase: MUK70_19265.
(2) N6-(1,2-Dicarboxyethyl)-AMP <=> AMP. N6-(1,2-Dicarboxyethyl)-AMP <=> Fumarate + AMP (R01083, EC 4.3.2.2). Catalysed by adenylosuccinate lyase: purB (MUK70_24475).
(3) AMP <=> ADP. ATP + AMP <=> 2 ADP (R00127, EC 2.7.4.3). Catalysed by adenylate kinase: MUK70_22125.
(4) ADP <=> ATP. ATP + NDP <=> ADP + Nucleoside triphosphate (R00331, EC 2.7.4.6). Catalysed by nucleoside-diphosphate kinase: MUK70_20235.

CMP-KDO biosynthesis, ribulose-5P => CMP-KDO (module M00063, complete in this genome)
(1) D-Ribulose 5-phosphate <=> D-Arabinose 5-phosphate. D-Arabinose 5-phosphate <=> D-Ribulose 5-phosphate (R01530, EC 5.3.1.13). Catalysed by arabinose-5-phosphate isomerase: MUK70_24670.
(2) D-Arabinose 5-phosphate <=> 3-Deoxy-D-manno-octulosonate 8-phosphate. 3-Deoxy-D-manno-octulosonate 8-phosphate + Orthophosphate <=> Phosphoenolpyruvate + D-Arabinose 5-phosphate + H2O (R03254, EC 2.5.1.55). Catalysed by 2-dehydro-3-deoxyphosphooctonate aldolase (KDO 8-P synthase): kdsA (MUK70_22990).
(3) 3-Deoxy-D-manno-octulosonate 8-phosphate <=> 3-Deoxy-D-manno-octulosonate. 3-Deoxy-D-manno-octulosonate 8-phosphate + H2O <=> 3-Deoxy-D-manno-octulosonate + Orthophosphate (R03350, EC 3.1.3.45). Catalysed by 3-deoxy-D-manno-octulosonate 8-phosphate phosphatase (KDO 8-P phosphatase): MUK70_24925.
(4) 3-Deoxy-D-manno-octulosonate <=> CMP-3-deoxy-D-manno-octulosonate. CTP + 3-Deoxy-D-manno-octulosonate <=> Diphosphate + CMP-3-deoxy-D-manno-octulosonate (R03351, EC 2.7.7.38). Catalysed by 3-deoxy-manno-octulosonate cytidylyltransferase (CMP-KDO synthetase): kdsB (MUK70_16515).

Isoleucine biosynthesis, pyruvate => 2-oxobutanoate (module M00535, complete in this genome)
(1) Pyruvate <=> (R)-2-Methylmalate. Acetyl-CoA + Pyruvate + H2O <=> (R)-2-Methylmalate + CoA (R07399, EC 2.3.3.21). Catalysed by (R)-citramalate synthase: MUK70_24195.
(2) (R)-2-Methylmalate <=> 2-Methylmaleate. (R)-2-Methylmalate <=> 2-Methylmaleate + H2O (R03896, EC 4.2.1.35). Catalysed by 3-isopropylmalate/(R)-2-methylmalate dehydratase large subunit: leuC (MUK70_24185); 3-isopropylmalate/(R)-2-methylmalate dehydratase small subunit: leuD (MUK70_24190).
(3) 2-Methylmaleate <=> D-erythro-3-Methylmalate. 2-Methylmaleate + H2O <=> D-erythro-3-Methylmalate (R03898, EC 4.2.1.35). Catalysed by 3-isopropylmalate/(R)-2-methylmalate dehydratase large subunit: leuC; 3-isopropylmalate/(R)-2-methylmalate dehydratase small subunit: leuD.
(4) D-erythro-3-Methylmalate <=> 2-Oxobutanoate. 2-Oxobutanoate + CO2 + NADH + H+ <=> D-erythro-3-Methylmalate + NAD+ (R00994, EC 1.1.1.85). Catalysed by 3-isopropylmalate dehydrogenase: leuB (MUK70_24200).

Glycine cleavage system (module M00621, complete in this genome)
(1) Glycine + Lipoylprotein <=> [Protein]-S8-aminomethyldihydrolipoyllysine + CO2 (R03425, EC 1.4.4.2). Catalysed by glycine cleavage system P protein (glycine dehydrogenase): gcvP (MUK70_22200).
(2) [Protein]-S8-aminomethyldihydrolipoyllysine + Tetrahydrofolate <=> Dihydrolipoylprotein + 5,10-Methylenetetrahydrofolate + Ammonia (R04125, EC 2.1.2.10). Catalysed by glycine cleavage system T protein (aminomethyltransferase): gcvT (MUK70_19415).
(3) Dihydrolipoylprotein <=> Lipoylprotein. Dihydrolipoylprotein + NAD+ <=> Lipoylprotein + NADH + H+ (R03815, EC 1.8.1.4). Catalysed by dihydrolipoyl dehydrogenase: lpdA.
(4) From the substrate of step 2: Glycine + Tetrahydrofolate <=> Ammonia + 5,10-Methylenetetrahydrofolate. Glycine + Tetrahydrofolate + NAD+ <=> 5,10-Methylenetetrahydrofolate + Ammonia + CO2 + NADH + H+ (R01221, EC 1.4.1.27). Catalysed by glycine cleavage system P protein (glycine dehydrogenase): gcvP; dihydrolipoyl dehydrogenase: lpdA; glycine cleavage system T protein (aminomethyltransferase): gcvT; glycine cleavage system H protein: gcvH (MUK70_19795).

Leucine biosynthesis, 2-oxoisovalerate => 2-oxoisocaproate (module M00432, complete in this genome)
(1) 3-Methyl-2-oxobutanoic acid + Acetyl-CoA <=> alpha-Isopropylmalate. alpha-Isopropylmalate + CoA <=> Acetyl-CoA + 3-Methyl-2-oxobutanoic acid + H2O (R01213, EC 2.3.3.13). Catalysed by 2-isopropylmalate synthase: MUK70_24205.
(2) alpha-Isopropylmalate => (2R,3S)-3-Isopropylmalate. alpha-Isopropylmalate <=> 2-Isopropylmaleate + H2O (R03968, EC 4.2.1.33). Catalysed by 3-isopropylmalate/(R)-2-methylmalate dehydratase large subunit: leuC; 3-isopropylmalate/(R)-2-methylmalate dehydratase small subunit: leuD. Then: (2R,3S)-3-Isopropylmalate <=> 2-Isopropylmaleate + H2O (R04001, EC 4.2.1.33). Catalysed by 3-isopropylmalate/(R)-2-methylmalate dehydratase large subunit: leuC; 3-isopropylmalate/(R)-2-methylmalate dehydratase small subunit: leuD.
(3) (2R,3S)-3-Isopropylmalate <=> 4-Methyl-2-oxopentanoate. (2R,3S)-3-Isopropylmalate + NAD+ <=> (2S)-2-Isopropyl-3-oxosuccinate + NADH + H+ (R04426, EC 1.1.1.85). Catalysed by 3-isopropylmalate dehydrogenase: leuB. Then: 4-Methyl-2-oxopentanoate + CO2 <=> (2S)-2-Isopropyl-3-oxosuccinate (R01652). Non-enzymatic.

Fatty acid biosynthesis, initiation (module M00082, complete in this genome)
(1) Acetyl-CoA <=> Malonyl-CoA. ATP + Acetyl-CoA + HCO3- <=> ADP + Orthophosphate + Malonyl-CoA (R00742, EC 6.4.1.2). Catalysed by acetyl-CoA carboxylase, biotin carboxylase subunit: accC (MUK70_21815); acetyl-CoA carboxylase carboxyl transferase subunit alpha: MUK70_14030; acetyl-CoA carboxylase carboxyl transferase subunit beta: accD (MUK70_25020); acetyl-CoA carboxylase biotin carboxyl carrier protein: accB (MUK70_21810).
(2) Malonyl-CoA <=> Malonyl-[acyl-carrier protein]. Malonyl-CoA + Acyl-carrier protein <=> CoA + Malonyl-[acyl-carrier protein] (R01626, EC 2.3.1.39). Catalysed by [acyl-carrier-protein] S-malonyltransferase: fabD (MUK70_22725).
(3) From the substrate of step 1: Acetyl-CoA <=> Acetyl-[acyl-carrier protein]. Reaction R01624. No gene is listed for this step.
(4) Acetyl-[acyl-carrier protein] + Malonyl-[acyl-carrier protein] <=> Acetoacetyl-[acp]. Reaction R04355 (MUK70_03090, MUK70_03115, MUK70_03130, MUK70_30755, fabF), as in step 1 of module M00083.
Alternative to steps 3-4: Acetyl-CoA + Malonyl-[acyl-carrier protein] <=> Acetoacetyl-[acp]. Acetyl-CoA + Malonyl-[acyl-carrier protein] <=> Acetoacetyl-[acp] + CoA + CO2 (R10707, EC 2.3.1.180). Catalysed by 3-oxoacyl-[acyl-carrier-protein] synthase III: MUK70_16435, MUK70_21800, MUK70_22815, MUK70_30725.

dTDP-L-Rha biosynthesis, Glc-1P => dTDP-L-Rha (module M00793, complete in this genome)
(1) D-Glucose 1-phosphate <=> dTDP-glucose. dTTP + D-Glucose 1-phosphate <=> Diphosphate + dTDP-glucose (R02328, EC 2.7.7.24). Catalysed by glucose-1-phosphate thymidylyltransferase: rfbA (MUK70_28470).
(2) dTDP-glucose <=> dTDP-4-oxo-6-deoxy-D-glucose. dTDP-glucose <=> dTDP-4-oxo-6-deoxy-D-glucose + H2O (R06513, EC 4.2.1.46). Catalysed by dTDP-glucose 4,6-dehydratase: MUK70_27945, rfbB (MUK70_28475).
(3) dTDP-4-oxo-6-deoxy-D-glucose <=> dTDP-4-dehydro-beta-L-rhamnose (R06514, EC 5.1.3.13). Catalysed by dTDP-4-dehydrorhamnose 3,5-epimerase: rfbC (MUK70_28125).
(4) dTDP-4-dehydro-beta-L-rhamnose <=> dTDP-L-rhamnose. dTDP-L-rhamnose + NADP+ <=> dTDP-4-dehydro-beta-L-rhamnose + NADPH + H+ (R02777, EC 1.1.1.133). Catalysed by dTDP-4-dehydrorhamnose reductase: rfbD (MUK70_00725), MUK70_26815.

Lipoic acid biosynthesis, plants and bacteria, octanoyl-ACP => dihydrolipoyl-E2/H (module M00881, complete in this genome)
(1) Octanoyl-[acp] <=> [Lipoyl-carrier protein E2]-N6-octanoyl-L-lysine. Octanoyl-[acp] + Lipoyl-carrier protein E2 <=> [Lipoyl-carrier protein E2]-N6-octanoyl-L-lysine + Acyl-carrier protein (R12427, EC 2.3.1.181). Catalysed by lipoyl(octanoyl) transferase: lipB (MUK70_10660), lipB (MUK70_24025).
(2) [Lipoyl-carrier protein E2]-N6-octanoyl-L-lysine <=> Enzyme N6-(dihydrolipoyl)lysine. [Lipoyl-carrier protein E2]-N6-octanoyl-L-lysine + [Fe-S] cluster scaffold protein carrying a [4Fe-4S]2+ cluster + 2 S-Adenosyl-L-methionine + 2 Reduced [2Fe-2S] ferredoxin + 8 H+ <=> Enzyme N6-(dihydrolipoyl)lysine + [Fe-S] cluster scaffold protein + 2 Hydrogen sulfide + 4 Fe2+ + 2 L-Methionine + 2 5'-Deoxyadenosine + 2 Oxidized [2Fe-2S] ferredoxin (R12423, EC 2.8.1.8). Catalysed by lipoyl synthase: lipA (MUK70_26890).
(3) From the substrate of step 1: Octanoyl-[acp] <=> [Glycine cleavage system H]-N6-octanoyl-L-lysine. Octanoyl-[acp] + Glycine cleavage system H <=> [Glycine cleavage system H]-N6-octanoyl-L-lysine + Acyl-carrier protein (R12428, EC 2.3.1.181). Catalysed by lipoyl(octanoyl) transferase: lipB.
(4) [Glycine cleavage system H]-N6-octanoyl-L-lysine <=> Dihydrolipoylprotein. [Glycine cleavage system H]-N6-octanoyl-L-lysine + [Fe-S] cluster scaffold protein carrying a [4Fe-4S]2+ cluster + 2 S-Adenosyl-L-methionine + 2 Reduced [2Fe-2S] ferredoxin + 8 H+ <=> Dihydrolipoylprotein + [Fe-S] cluster scaffold protein + 2 Hydrogen sulfide + 4 Fe2+ + 2 L-Methionine + 2 5'-Deoxyadenosine + 2 Oxidized [2Fe-2S] ferredoxin (R12424, EC 2.8.1.8). Catalysed by lipoyl synthase: lipA.

C10-C20 isoprenoid biosynthesis, bacteria (module M00364, complete in this genome)
(1) Dimethylallyl diphosphate + Isopentenyl diphosphate <=> Geranyl diphosphate. Dimethylallyl diphosphate + Isopentenyl diphosphate <=> Diphosphate + Geranyl diphosphate (R01658, EC 2.5.1.1). Catalysed by geranylgeranyl diphosphate synthase, type II: MUK70_24560.
(2) Geranyl diphosphate + Isopentenyl diphosphate <=> trans,trans-Farnesyl diphosphate. Geranyl diphosphate + Isopentenyl diphosphate <=> Diphosphate + trans,trans-Farnesyl diphosphate (R02003, EC 2.5.1.10). Catalysed by geranylgeranyl diphosphate synthase, type II: MUK70_24560.
(3) trans,trans-Farnesyl diphosphate + Isopentenyl diphosphate <=> Geranylgeranyl diphosphate. trans,trans-Farnesyl diphosphate + Isopentenyl diphosphate <=> Diphosphate + Geranylgeranyl diphosphate (R02061, EC 2.5.1.29). Catalysed by geranylgeranyl diphosphate synthase, type II: MUK70_24560.

Proline biosynthesis, glutamate => proline (module M00015, complete in this genome)
(1) L-Glutamate <=> L-Glutamyl 5-phosphate. ATP + L-Glutamate <=> ADP + L-Glutamyl 5-phosphate (R00239, EC 2.7.2.11). Catalysed by glutamate 5-kinase: proB (MUK70_20000).
(2) L-Glutamyl 5-phosphate <=> L-Glutamate 5-semialdehyde. L-Glutamate 5-semialdehyde + Orthophosphate + NADP+ <=> L-Glutamyl 5-phosphate + NADPH + H+ (R03313, EC 1.2.1.41). Catalysed by glutamate-5-semialdehyde dehydrogenase: MUK70_19995.
(3) L-Glutamate 5-semialdehyde <=> (S)-1-Pyrroline-5-carboxylate. L-Glutamate 5-semialdehyde <=> (S)-1-Pyrroline-5-carboxylate + H2O (R03314). Non-enzymatic.
(4) (S)-1-Pyrroline-5-carboxylate <=> L-Proline. L-Proline + NADP+ <=> (S)-1-Pyrroline-5-carboxylate + NADPH + H+ (R01251, EC 1.5.1.2). Catalysed by pyrroline-5-carboxylate reductase: proC (MUK70_24875).

UDP-Glc biosynthesis, Glc => UDP-Glc (module M00549, complete in this genome)
(1) alpha-D-Glucose <=> alpha-D-Glucose 6-phosphate. Reaction R01786 (MUK70_22760), as in step 1 of module M00001.
(2) alpha-D-Glucose 6-phosphate <=> D-Glucose 1-phosphate. D-Glucose 1-phosphate <=> alpha-D-Glucose 6-phosphate (R00959, EC 5.4.2.2). Catalysed by phosphoglucomutase: MUK70_17055.
(3) D-Glucose 1-phosphate <=> UDP-glucose. UTP + D-Glucose 1-phosphate <=> Diphosphate + UDP-glucose (R00289, EC 2.7.7.9). Catalysed by UTP--glucose-1-phosphate uridylyltransferase: galU (MUK70_18685).

Phosphatidylethanolamine (PE) biosynthesis, PA => PS => PE (module M00093, complete in this genome)
(1) Phosphatidate <=> CDP-diacylglycerol. CTP + Phosphatidate <=> Diphosphate + CDP-diacylglycerol (R01799, EC 2.7.7.41). Catalysed by phosphatidate cytidylyltransferase: MUK70_27980.
(2) CDP-diacylglycerol <=> Phosphatidylserine. CDP-diacylglycerol + L-Serine <=> CMP + Phosphatidylserine (R01800, EC 2.7.8.8). Catalysed by CDP-diacylglycerol---serine O-phosphatidyltransferase: pssA (MUK70_16430).
(3) Phosphatidylserine <=> Phosphatidylethanolamine. Phosphatidylserine <=> Phosphatidylethanolamine + CO2 (R02055, EC 4.1.1.65). Catalysed by phosphatidylserine decarboxylase: MUK70_24550.

GDP-Man biosynthesis, Fru-6P => GDP-Man (module M01000, complete in this genome)
(1) D-Fructose 6-phosphate <=> D-Mannose 6-phosphate. D-Mannose 6-phosphate <=> D-Fructose 6-phosphate (R00772, EC 5.3.1.8). Catalysed by mannose-1-phosphate guanylyltransferase / mannose-6-phosphate isomerase: MUK70_00815.
(2) D-Mannose 6-phosphate <=> D-Mannose 1-phosphate (R01818, EC 5.4.2.8). Catalysed by phosphomannomutase: glmM (MUK70_20050).
(3) D-Mannose 1-phosphate <=> GDP-mannose. GTP + D-Mannose 1-phosphate <=> Diphosphate + GDP-mannose (R00885, EC 2.7.7.13). Catalysed by mannose-1-phosphate guanylyltransferase: MUK70_23125; mannose-1-phosphate guanylyltransferase / mannose-6-phosphate isomerase: MUK70_00815.

Cysteine biosynthesis, serine => cysteine (module M00021, complete in this genome)
(1) L-Serine <=> O-Acetyl-L-serine. L-Serine + Acetyl-CoA <=> O-Acetyl-L-serine + CoA (R00586, EC 2.3.1.30). Catalysed by serine O-acetyltransferase: MUK70_02420, MUK70_04875.
(2) O-Acetyl-L-serine + Hydrogen sulfide <=> L-Cysteine. O-Acetyl-L-serine + Hydrogen sulfide <=> L-Cysteine + Acetate (R00897, EC 2.5.1.47). Catalysed by cysteine synthase: MUK70_02995.

Phosphate acetyltransferase-acetate kinase pathway, acetyl-CoA => acetate (module M00579, complete in this genome)
(1) Acetyl-CoA <=> Acetyl phosphate. Acetyl-CoA + Orthophosphate <=> CoA + Acetyl phosphate (R00230, EC 2.3.1.8). Catalysed by phosphate acetyltransferase: pta (MUK70_30215).
